Exchange and demand reactions in Finegoldia magna
Subsystem of 1260.177 (emmamglass/Bacterial_Pathogens_GENRE_Database), a genome-scale metabolic model of Finegoldia magna. It holds 52 reactions.

Boundary reactions, extracellular, both ways: K+; TPP; fe3; Tetrathionate; 3MOP; LL-2,6-Diaminopimelate; (R)-3-Hydroxybutanoate; Dethiobiotin; Co3+; carboxymycobactin-T--R8-carbon--final-carbon-is-carboxyl-group; Ca2+; hexacosanoate; S-Adenosyl-L-methionine; Na+; L-Methionine; fructoselysine; Manganese(IV) oxide; FADH2; Episterol; Mg; L-Histidine; S-Adenosyl-homocysteine; H+; mql7; Nitrite; H2O; L-Alanine; L-Arginine; L-Asparagine; L-Aspartate; L-Cysteine; L-Glutamine; L-Glutamate; Glycine; L-Isoleucine; L-Leucine; L-Lysine; L-Phenylalanine; L-Proline; L-Serine; L-Threonine; L-Tryptophan; L-Tyrosine; L-Valine; D-Glucose; Co2+; Mn2+; Fe2+; Cl-; Campesterol; O2.
Boundary reactions, cytosol, leaves the system: Biomass.